Inositol phosphate metabolism in Campylobacter jejuni subsp. doylei
Subsystem of 32021.6 (emmamglass/PATHGENN), a genome-scale metabolic model of Campylobacter jejuni subsp. doylei. It holds 3 reactions and 2 genes.
The model file names no subsystems; reactions are grouped by the subsystem or pathway that their identifiers have in BiGG, VMH, KEGG or MetaCyc, so a group may be only a fragment of its pathway.
Gene identifiers with a prefix, such as cspf:CSF_1180, appear to be sequence matches in KEGG and can belong to other species.

- (+)-chiro-inositol + NAD ⇌ (2R,3R,4S,5S,6R)-2,3,4,5,6-pentahydroxycyclohexanone + NADH + H+ in the cytosol. D-Chiro-Inositol:Nad+ Oxidoreductase (EC 1.1.1.18, 1.1.1.369), encoded by cspf:CSF_1180.
- Inositol 1-phosphate + H2O → Phosphate + L-Inositol in the cytosol. 1D-myo-Inositol 1-phosphate phosphohydrolase (EC 3.1.3.25), encoded by cjd:JJD26997_0141.
- Inositol 4-phosphate + H2O → Phosphate + L-Inositol in the cytosol. 1D-myo-Inositol 4-phosphate phosphohydrolase (EC 3.1.3.25), encoded by cjd:JJD26997_0141.

Genes: cspf:CSF_1180, cjd:JJD26997_0141